Cell Envelope Biosynthesis in Mycobacterium tuberculosis H37Rv
Subsystem of iNJ661 (opencobra/m_model_collection), a genome-scale metabolic model of Mycobacterium tuberculosis H37Rv. It holds 29 reactions and 28 genes.
The model file names no subsystems; reactions are grouped by the subsystem or pathway that their identifiers have in BiGG, VMH, KEGG or MetaCyc, so a group may be only a fragment of its pathway.

- 2 D-Alanine + ATP <=> D-Alanyl-D-alanine + H+ + ADP + Phosphate in the cytosol. D-alanine-D-alanine ligase (reversible) (EC 6.3.2.4), encoded by ddlA.
- ATP + D-Alanyl-D-alanine + UDP-N-acetylmuramoyl-L-alanyl-D-gamma-glutamyl-meso-2,6-diaminopimelate => Phosphate + H+ + ADP + UDP-N-acetylmuramoyl-L-alanyl-D-glutamyl-meso-2,6-diaminopimeloyl-D-alanyl-D-alanine in the cytosol. UDP-N-acetylmuramoyl-L-alanyl-D-glutamyl-meso-2,6-diaminopimeloyl-D-alanyl-D-alanine synthetase (EC 6.3.2.10), encoded by murF.
- Undecaprenyl phosphate + UDP-N-acetylmuramoyl-L-alanyl-D-glutamyl-meso-2,6-diaminopimeloyl-D-alanyl-D-alanine => UMP + Undecaprenyl-diphospho-N-acetylmuramoyl-L-alanyl-D-glutamyl-meso-2,6-diaminopimeloyl-D-alanyl-D-alanine in the cytosol. phospho-N-acetylmuramoyl-pentapeptide-transferase (meso-2,6-diaminopimelate) (EC 2.7.8.13), encoded by murX.
- UDP-N-acetyl-D-glucosamine + Undecaprenyl-diphospho-N-acetylmuramoyl-L-alanyl-D-glutamyl-meso-2,6-diaminopimeloyl-D-alanyl-D-alanine => Undecaprenyl-diphospho-N-acetylmuramoyl-(N-acetylglucosamine)-L-ala-D-glu-meso-2,6-diaminopimeloyl-D-ala-D-ala + UDP + H+ in the cytosol. UDP-N-acetylglucosamine-N-acetylmuramyl-(pentapeptide)pyrophosphoryl-undecaprenol N-acetylglucosamine transferase (EC 2.4.1.227), encoded by murG.
- H2O + Tetradecanoyl-CoA (n-C14:0CoA) => H+ + tetradecanoate (n-C14:0) + Coenzyme A in the cytosol. fatty-acid-CoA thioesterase (tetradecanoate) (EC 3.1.2.2), encoded by tesB1.
- H2O + Palmitoyl-CoA (n-C16:0CoA) => Hexadecanoate (n-C16:0) + H+ + Coenzyme A in the cytosol. fatty-acid-CoA thioesterase (hexadecanoate) (EC 3.1.2.2, 3.1.2.22), encoded by tesB1.
- acyl carrier protein + Hexadecanoate (n-C16:0) + ATP => Diphosphate + Palmitoyl-ACP (n-C16:0ACP) + AMP in the cytosol. acyl-[acyl-carrier-protein] synthetase  (n-C16:0) (EC 6.2.1.20), no gene assigned.
- H2O + Stearoyl-CoA (n-C18:0CoA) => octadecanoate (n-C18:0) + H+ + Coenzyme A in the cytosol. fatty-acid-CoA thioesterase (octadecanoate) (EC 3.1.2.2), encoded by tesB1.
- Acetyl-CoA + D-Glucosamine 1-phosphate => H+ + Coenzyme A + N-Acetyl-D-glucosamine 1-phosphate in the cytosol. glucosamine-1-phosphate N-acetyltransferase (EC 2.3.1.157, 2.3.1.4), encoded by glmU.
- UTP + H+ + N-Acetyl-D-glucosamine 1-phosphate => Diphosphate + UDP-N-acetyl-D-glucosamine in the cytosol. UDP-N-acetylglucosamine diphosphorylase (EC 2.7.7.23), encoded by glmU.
- Undecaprenyl phosphate + UDP-N-acetyl-D-glucosamine => Undecaprenyl diphospho N-acetyl-glucosamine + UMP in the cytosol. UDP-N-acetylglucosamine:undecaprenylphosphate N-acetylglucosamine -1-phosphate transferase, encoded by rfe.
- UDP-N-acetyl-D-glucosamine + Phosphoenolpyruvate => Phosphate + UDP-N-acetyl-3-O-(1-carboxyvinyl)-D-glucosamine in the cytosol. UDP-N-acetylglucosamine 1-carboxyvinyltransferase (EC 2.5.1.7), encoded by murA.
- Nicotinamide adenine dinucleotide phosphate - reduced + H+ + UDP-N-acetyl-3-O-(1-carboxyvinyl)-D-glucosamine => UDP-N-acetylmuramate + Nicotinamide adenine dinucleotide phosphate in the cytosol. UDP-N-acetylenolpyruvoylglucosamine reductase (EC 1.3.1.98), encoded by murB.
- L-Alanine + ATP + UDP-N-acetylmuramate => Phosphate + UDP-N-acetylmuramoyl-L-alanine + H+ + ADP in the cytosol. UDP-N-acetylmuramoyl-L-alanine synthetase (EC 6.3.2.8), encoded by murC.
- D-Glutamate + UDP-N-acetylmuramoyl-L-alanine + ATP => UDP-N-acetylmuramoyl-L-alanyl-D-glutamate + Phosphate + H+ + ADP in the cytosol. UDP-N-acetylmuramoyl-L-alanyl-D-glutamate synthetase (EC 6.3.2.9), encoded by murD.
- UDP-N-acetylmuramoyl-L-alanyl-D-glutamate + ATP + meso-2,6-Diaminoheptanedioate => Phosphate + H+ + ADP + UDP-N-acetylmuramoyl-L-alanyl-D-gamma-glutamyl-meso-2,6-diaminopimelate in the cytosol. UDP-N-acetylmuramoyl-L-alanyl-D-glutamyl-meso-2,6-diaminopimelate synthetase (EC 6.3.2.13), encoded by murE.
- dTTP + H+ + D-Glucose 1-phosphate => Diphosphate + dTDPglucose in the cytosol. glucose-1-phosphate thymidylyltransferase (EC 2.7.7.24), encoded by rmlA.
- dTDPglucose => H2O + dTDP-4-dehydro-6-deoxy-D-glucose in the cytosol. dTDPglucose 4,6-dehydratase (EC 4.2.1.46), encoded by Rv3784 or Rv3468c or rmlB.
- dTDP-4-dehydro-6-deoxy-D-glucose => dTDP-4-dehydro-6-deoxy-L-mannose in the cytosol. dTDP-4-dehydrorhamnose 3,5-epimerase (EC 5.1.3.13), encoded by rmlC.
- Nicotinamide adenine dinucleotide phosphate - reduced + H+ + dTDP-4-dehydro-6-deoxy-L-mannose => dTDP-L-rhamnose + Nicotinamide adenine dinucleotide phosphate in the cytosol. dTDP-4-dehydrorhamnose reductase (EC 1.1.1.133), encoded by rmlD.
- UTP + H+ + D-Glucose 1-phosphate => Diphosphate + UDPglucose in the cytosol. UTP-glucose-1-phosphate uridylyltransferase (irreversible) (EC 2.7.7.64, 2.7.7.9), encoded by galU.
- H2O + UDPglucose + 2 Nicotinamide adenine dinucleotide => UDP-D-glucuronate + 3 H+ + 2 Nicotinamide adenine dinucleotide - reduced in the cytosol. UDPglucose 6-dehydrogenase (EC 1.1.1.22), encoded by udgA.
- D-Glutamate <=> L-Glutamate in the cytosol. glutamate racemase (EC 5.1.1.3), encoded by murI.
- H+ + D-Mannose 1-phosphate + GDP => GDP-D-mannose + Phosphate in the cytosol. mannose-1-phosphate guanylyltransferase (GDP) (EC 2.7.7.22), encoded by manB.
- GDP-D-mannose => H2O + GDP-4-dehydro-6-deoxy-D-mannose in the cytosol. GDP-D-mannose dehydratase (EC 4.2.1.47), encoded by gca or gmdA.
- H2O + 1D-myo-Inositol 1-phosphate => Phosphate + myo-Inositol in the cytosol. myo-inositol 1-phosphatase (EC 3.1.3.25), encoded by suhB or impA.
- D-Glucosamine 1-phosphate <=> D-Glucosamine 6-phosphate in the cytosol. phosphoglucosamine mutase (EC 5.4.2.10), no gene assigned.
- H2O + Undecaprenyl diphosphate => Phosphate + H+ + Undecaprenyl phosphate in the cytosol. undecaprenyl-diphosphatase, encoded by Rv2136c.
- UDPgalactose => UDP-D-galacto-1,4-furanose in the cytosol. UDPgalactopyranose mutase (EC 5.4.99.9), encoded by glf.